Others in Escherichia coli O25b H4 ST131 str EC958
Subsystem of AGORA2 Escherichia coli O25b H4 ST131 str EC958, a genome-scale metabolic model of Escherichia coli O25b H4 ST131 str EC958, version 2.01. It holds 4 reactions and 4 genes.

reaction | equation | compartment | EC | gene rule | PMID
Carnityl-CoA dehydratse | L-Carnitinyl-CoA <-> crotonobetainyl-CoA + H2O | cytosol | 4.2.1.149 | EC958_RS00205 | -
2,3-dihydroxybenzoate adenylate synthase | 2,3-Dihydroxybenzoate + ATP + H+ -> (2,3-Dihydroxybenzoyl)adenylate + Diphosphate | cytosol | 2.7.7.58 | EC958_RS03015 | -
NADPH protein-disulfide oxidoreductase | NADP+ + Protein dithiol <-> H+ + NADPH + Protein disulfide | cytosol | - | EC958_RS23845 | -
Peptide-methionine thioredoxin-disulfide S-oxidoreductase | H2O + Peptide-L-methionine + Oxidized thioredoxin <-> Peptide-L-methionine (R)-S-oxide + Reduced thioredoxin | cytosol | - | EC958_RS09770 | -